A KEGG organism pathway
Organism: Streptomyces sp. CA-256286 (Prokaryotes > Bacteria > Actinomycetota > Streptomyces)
Projected from a reference pathway through KEGG orthologs, so not all of it need apply to this organism.
Only part of this genome's gene assignments is listed here.

[Reactions]
  Chloroacetaldehyde => Chloroacetic acid. Chloroacetaldehyde + NAD+ + H2O <=> Chloroacetic acid + NADH + H+ (R05286, EC 1.2.1.3). Catalysed by aldehyde dehydrogenase (NAD+): JHY03_11550, JHY03_30260.
  trans-3-Chloroallyl aldehyde => trans-3-Chloroacrylic acid. trans-3-Chloroallyl aldehyde + H2O <=> trans-3-Chloroacrylic acid + 2 H+ (R05237, EC 1.2.1.3). Catalysed by aldehyde dehydrogenase (NAD+): JHY03_11550, JHY03_30260.
  cis-3-Chloroallyl aldehyde => cis-3-Chloroacrylic acid. cis-3-Chloroallyl aldehyde + H2O <=> cis-3-Chloroacrylic acid + 2 H+ (R05238, EC 1.2.1.3). Catalysed by aldehyde dehydrogenase (NAD+): JHY03_11550, JHY03_30260.

The pathway described above: Chloroalkane and chloroalkene degradation - Streptomyces sp. CA-256286
KEGG pathway stcz00625
Class: Metabolism > Xenobiotics biodegradation and metabolism
